Microbial metabolism in diverse environments - Edaphobacter sp. 12200R-103 (part 2 of 2)
KEGG pathway eda01120
Organism: Edaphobacter sp. 12200R-103 (Prokaryotes > Bacteria > Acidobacteriota > Edaphobacter)
Derived from the reference map by orthology, which does not show that the pathway is active here.

## Further reactions
* 2-Oxoglutarate <=> Succinyl-CoA. 2-Oxoglutarate + CoA + NAD+ <=> Succinyl-CoA + CO2 + NADH + H+ (R08549, EC 1.2.1.105). Catalysed by 2-oxoglutarate dehydrogenase E1 component: GWR55_08590; dihydrolipoyl dehydrogenase: lpdA.
* L-Glutamate <=> L-Glutamyl-tRNA(Glu). tRNA(Glu) + L-Glutamate + ATP <=> L-Glutamyl-tRNA(Glu) + Diphosphate + AMP (R05578, EC 6.1.1.17). Catalysed by glutamyl-tRNA synthetase: GWR55_04510.
* L-Glutamyl-tRNA(Glu) <=> (S)-4-Amino-5-oxopentanoate. L-Glutamyl-tRNA(Glu) + NADPH + H+ <=> (S)-4-Amino-5-oxopentanoate + tRNA(Glu) + NADP+ (R04109, EC 1.2.1.70). Catalysed by glutamyl-tRNA reductase: GWR55_04060.
* (S)-4-Amino-5-oxopentanoate <=> 5-Aminolevulinate. 5-Aminolevulinate <=> (S)-4-Amino-5-oxopentanoate (R02272, EC 5.4.3.8). Catalysed by glutamate-1-semialdehyde 2,1-aminomutase: hemL (GWR55_14975).
* 5-Aminolevulinate <=> Porphobilinogen. 2 5-Aminolevulinate <=> Porphobilinogen + 2 H2O (R00036, EC 4.2.1.24). Catalysed by porphobilinogen synthase: hemB (GWR55_14105).
* Porphobilinogen <=> Hydroxymethylbilane. 4 Porphobilinogen + H2O <=> Hydroxymethylbilane + 4 Ammonia (R00084, EC 2.5.1.61). Catalysed by hydroxymethylbilane synthase: hemC (GWR55_04070).
* Hydroxymethylbilane <=> Uroporphyrinogen III. Hydroxymethylbilane <=> Uroporphyrinogen III + H2O (R03165, EC 4.2.1.75). Catalysed by uroporphyrinogen-III synthase: GWR55_03165, GWR55_04095, GWR55_09370.
* Uroporphyrinogen III <=> Precorrin 2. 2 S-Adenosyl-L-methionine + Uroporphyrinogen III <=> 2 S-Adenosyl-L-homocysteine + Precorrin 2 (R03194, EC 2.1.1.107). Catalysed by uroporphyrin-III C-methyltransferase: cobA (GWR55_03095).
* Isocitrate <=> 2-Oxoglutarate. Isocitrate + NAD+ <=> 2-Oxoglutarate + CO2 + NADH + H+ (R00709, EC 1.1.1.41). Catalysed by isocitrate dehydrogenase (NAD+): GWR55_10605.
* 3-Phospho-D-glycerate <=> 3-Phosphonooxypyruvate. 3-Phospho-D-glycerate + NAD+ <=> 3-Phosphonooxypyruvate + NADH + H+ (R01513, EC 1.1.1.95). Catalysed by D-3-phosphoglycerate dehydrogenase / 2-oxoglutarate reductase: GWR55_14945, GWR55_16190.
* D-Fructose 6-phosphate <=> D-Erythrose 4-phosphate. D-Fructose 6-phosphate + Orthophosphate <=> Acetyl phosphate + D-Erythrose 4-phosphate + H2O (R00761, EC 4.1.2.22). Catalysed by xylulose-5-phosphate/fructose-6-phosphate phosphoketolase: GWR55_11525.
* D-Fructose 6-phosphate <=> D-Fructose 1,6-bisphosphate. Diphosphate + D-Fructose 6-phosphate <=> Orthophosphate + D-Fructose 1,6-bisphosphate (R00764, EC 2.7.1.90). Catalysed by ATP-dependent phosphofructokinase / diphosphate-dependent phosphofructokinase: GWR55_04745.
* D-Ribose 5-phosphate <=> 5-Phospho-alpha-D-ribose 1-diphosphate. ATP + D-Ribose 5-phosphate <=> AMP + 5-Phospho-alpha-D-ribose 1-diphosphate (R01049, EC 2.7.6.1). Catalysed by ribose-phosphate pyrophosphokinase: GWR55_12870.
* Hydrogen sulfide + O-Acetyl-L-serine <=> Acetate + L-Cysteine. O-Acetyl-L-serine + Hydrogen sulfide <=> L-Cysteine + Acetate (R00897, EC 2.5.1.47). Catalysed by cysteine synthase: GWR55_12665.
* L-Serine <=> 5,10-Methylenetetrahydromethanopterin. L-Serine + 5,6,7,8-Tetrahydromethanopterin <=> 5,10-Methylenetetrahydromethanopterin + Glycine + H2O (R09099, EC 2.1.2.1). Catalysed by glycine hydroxymethyltransferase: GWR55_14125.
* 2-Phospho-D-glycerate <=> 3-Phospho-D-glycerate (R01518, EC 5.4.2.12). Catalysed by 2,3-bisphosphoglycerate-independent phosphoglycerate mutase: GWR55_03345.
* alpha-D-Glucose 6-phosphate <=> beta-D-Fructose 6-phosphate (R02740, EC 5.3.1.9). Catalysed by glucose-6-phosphate isomerase: pgi.
* 4-Hydroxybenzoate <=> Phenol. 4-Hydroxybenzoate <=> Phenol + CO2 (R01238, EC 4.1.1.61). Catalysed by vanillate/4-hydroxybenzoate decarboxylase subunit C: GWR55_15025; flavin prenyltransferase: GWR55_07845; vanillate/4-hydroxybenzoate decarboxylase subunit D: GWR55_15030.
* Formate <=> CO2. Formate + NAD+ <=> H+ + CO2 + NADH (R00519, EC 1.17.1.9). Catalysed by formate dehydrogenase major subunit: fdhF (GWR55_09900).
* D-Gluconic acid <=> 6-Phospho-D-gluconate. ATP + D-Gluconic acid <=> ADP + 6-Phospho-D-gluconate (R01737, EC 2.7.1.12). Catalysed by gluconokinase: GWR55_05675.
* 2-Dehydro-3-deoxy-D-gluconate <=> (4S)-4,6-Dihydroxy-2,5-dioxohexanoate. 2-Dehydro-3-deoxy-D-gluconate + NAD+ <=> (4S)-4,6-Dihydroxy-2,5-dioxohexanoate + NADH + H+ (R01542, EC 1.1.1.127). Catalysed by 2-dehydro-3-deoxy-D-gluconate 5-dehydrogenase: GWR55_06505.
* L-Aspartate 4-semialdehyde <=> (2S,4S)-4-Hydroxy-2,3,4,5-tetrahydrodipicolinate. L-Aspartate 4-semialdehyde + Pyruvate <=> (2S,4S)-4-Hydroxy-2,3,4,5-tetrahydrodipicolinate + H2O (R10147, EC 4.3.3.7). Catalysed by 4-hydroxy-tetrahydrodipicolinate synthase: GWR55_04420, GWR55_10185, GWR55_10640.
* 3-Hydroxypimeloyl-CoA <=> 3-Oxopimeloyl-CoA. 3-Hydroxypimeloyl-CoA + NAD+ <=> 3-Oxopimeloyl-CoA + NADH + H+ (R05305, EC 1.1.1.35). Catalysed by 3-hydroxyacyl-CoA dehydrogenase: GWR55_05845.
* 3-Oxopimeloyl-CoA <=> Glutaryl-CoA. 3-Oxopimeloyl-CoA + CoA <=> Glutaryl-CoA + Acetyl-CoA (R05586, EC 2.3.1.16). Catalysed by acetyl-CoA acyltransferase: GWR55_05840.
* D-Tagaturonate <=> D-Fructuronate (R11624, EC 5.1.2.7). Catalysed by tagaturonate epimerase: GWR55_05680.
* Ammonia <=> L-Glutamine. ATP + L-Glutamate + Ammonia <=> ADP + Orthophosphate + L-Glutamine (R00253, EC 6.3.1.2). Catalysed by glutamine synthetase: GWR55_06050.
* Acrylic acid <=> Acrylamide. Acrylic acid + Ammonia <=> Acrylamide + H2O (R05551, EC 3.5.1.4). Catalysed by amidase: GWR55_18115.
* 3'-Phosphoadenylyl sulfate <=> Adenylyl sulfate. 3'-Phosphoadenylyl sulfate + H2O <=> Adenylyl sulfate + Orthophosphate (R00508, EC 3.1.3.7). Catalysed by bifunctional oligoribonuclease and PAP phosphatase NrnA: GWR55_18710.
* Thiosulfate <=> Sulfite. Thiosulfate + Cyanide ion <=> Sulfite + Thiocyanate (R01931, EC 2.8.1.1). Catalysed by thiosulfate/3-mercaptopyruvate sulfurtransferase: sseA (GWR55_14925), GWR55_17290.
* D-Glucose 1-phosphate <=> UDP-glucose. UTP + D-Glucose 1-phosphate <=> Diphosphate + UDP-glucose (R00289, EC 2.7.7.9). Catalysed by UTP--glucose-1-phosphate uridylyltransferase: galU (GWR55_12485).
* UDP-glucose <=> UDP-glucuronate. UDP-glucose + H2O + 2 NAD+ <=> UDP-glucuronate + 2 NADH + 2 H+ (R00286, EC 1.1.1.22). Catalysed by UDPglucose 6-dehydrogenase: GWR55_05330.
* O-Phospho-L-serine <=> L-Serine. O-Phospho-L-serine + H2O <=> L-Serine + Orthophosphate (R00582, EC 3.1.3.3). Catalysed by phosphoserine phosphatase: serB (GWR55_16360).
* Ethanol <=> Acetaldehyde. Ethanol + NADP+ <=> Acetaldehyde + NADPH + H+ (R00746, EC 1.1.1.2). Catalysed by alcohol/geraniol dehydrogenase (NADP+): GWR55_03800; alcohol dehydrogenase (NADP+): GWR55_10845.
* Ethanol <=> Acetaldehyde. Ethanol + NAD+ <=> Acetaldehyde + NADH + H+ (R00754, EC 1.1.1.1). Catalysed by alcohol dehydrogenase, propanol-preferring: GWR55_12600; alcohol / (R,R)-butanediol / aldehyde dehydrogenase: GWR55_03890.
* D-Fructose 1-phosphate <=> Glycerone phosphate. D-Fructose 1-phosphate <=> Glycerone phosphate + D-Glyceraldehyde (R02568, EC 4.1.2.13). Catalysed by fructose-bisphosphate aldolase, class II: GWR55_07910.
* alpha-D-Glucose <=> beta-D-Glucose (R01602, EC 5.1.3.3). Catalysed by aldose 1-epimerase: GWR55_03755, GWR55_06100, GWR55_11030.
* beta-D-Glucose <=> D-Glucono-1,5-lactone. beta-D-Glucose + NAD+ <=> D-Glucono-1,5-lactone + NADH + H+ (R01520, EC 1.1.1.47). Catalysed by glucose 1-dehydrogenase: GWR55_07820, GWR55_11365.
* D-Glucono-1,5-lactone <=> D-Gluconic acid. D-Glucono-1,5-lactone + H2O <=> D-Gluconic acid (R01519, EC 3.1.1.17). Catalysed by gluconolactonase: GWR55_11305, GWR55_11345, GWR55_16615, GWR55_18755.
* beta-D-Glucose <=> D-Glucono-1,5-lactone. beta-D-Glucose + NADP+ <=> D-Glucono-1,5-lactone + NADPH + H+ (R01521, EC 1.1.1.47). Catalysed by glucose 1-dehydrogenase: GWR55_07820, GWR55_11365.
* beta-D-Glucose <=> beta-D-Glucose 6-phosphate. ATP + beta-D-Glucose <=> ADP + beta-D-Glucose 6-phosphate (R01600, EC 2.7.1.2). Catalysed by glucokinase: GWR55_17400, glk (GWR55_17940).
* beta-D-Glucose <=> beta-D-Glucose 6-phosphate. Polyphosphate + beta-D-Glucose <=> Polyphosphate + beta-D-Glucose 6-phosphate (R02187, EC 2.7.1.63). Catalysed by polyphosphate glucokinase: GWR55_08665.
* alpha-D-Glucose <=> alpha-D-Glucose 6-phosphate. ATP + alpha-D-Glucose <=> ADP + alpha-D-Glucose 6-phosphate (R01786, EC 2.7.1.2). Catalysed by glucokinase: GWR55_17400, glk.
* alpha-D-Glucose <=> alpha-D-Glucose 6-phosphate. Polyphosphate + alpha-D-Glucose <=> Polyphosphate + alpha-D-Glucose 6-phosphate (R02189, EC 2.7.1.63). Catalysed by polyphosphate glucokinase: GWR55_08665.
* D-Glucose 1-phosphate <=> alpha-D-Glucose 6-phosphate (R00959, EC 5.4.2.2). Catalysed by phosphoglucomutase: GWR55_06820.
* 2,4,6/3,5-Pentahydroxycyclohexanone <=> 3D-3,5/4-Trihydroxycyclohexane-1,2-dione. 2,4,6/3,5-Pentahydroxycyclohexanone <=> 3D-3,5/4-Trihydroxycyclohexane-1,2-dione + H2O (R02782, EC 4.2.1.44). Catalysed by inosose dehydratase: GWR55_11355.
* Benzoyl phosphate <=> Benzoate. Benzoyl phosphate + H2O <=> Benzoate + Orthophosphate (R01421, EC 3.6.1.7). Catalysed by acylphosphatase: GWR55_10835.
* D-Glucuronate <=> D-Fructuronate (R01482, EC 5.3.1.12). Catalysed by glucuronate isomerase: uxaC.
* Pyridoxine <=> Pyridoxal. Pyridoxine + NADP+ <=> Pyridoxal + NADPH + H+ (R01708, EC 1.1.1.65). Catalysed by pyridoxine 4-dehydrogenase: GWR55_17120.
* Pyridoxamine <=> Pyridoxal. Pyridoxamine + H2O + Oxygen <=> Pyridoxal + Ammonia + Hydrogen peroxide (R01710, EC 1.4.3.5). Catalysed by pyridoxamine 5'-phosphate oxidase: pdxH (GWR55_08090).
* Pyridoxine <=> Pyridoxal. Pyridoxine + Oxygen <=> Pyridoxal + Hydrogen peroxide (R01711, EC 1.4.3.5). Catalysed by pyridoxamine 5'-phosphate oxidase: pdxH.
* L-Homoserine <=> O-Phospho-L-homoserine. ATP + L-Homoserine <=> ADP + O-Phospho-L-homoserine (R01771, EC 2.7.1.39). Catalysed by homoserine kinase: thrB (GWR55_05755).
* O-Phospho-L-homoserine <=> L-Threonine. O-Phospho-L-homoserine + H2O <=> L-Threonine + Orthophosphate (R01466, EC 4.2.3.1). Catalysed by threonine synthase: GWR55_03720, thrC (GWR55_05760), GWR55_10540.
* L-Threonine <=> Glycine. L-Threonine <=> Glycine + Acetaldehyde (R00751, EC 4.1.2.48). Catalysed by threonine aldolase: ltaE (GWR55_03580).
* L-Homoserine <=> L-Aspartate 4-semialdehyde. L-Homoserine + NAD+ <=> L-Aspartate 4-semialdehyde + NADH + H+ (R01773, EC 1.1.1.3). Catalysed by homoserine dehydrogenase: GWR55_00005.
* L-Homoserine <=> L-Aspartate 4-semialdehyde. L-Homoserine + NADP+ <=> L-Aspartate 4-semialdehyde + NADPH + H+ (R01775, EC 1.1.1.3). Catalysed by homoserine dehydrogenase: GWR55_00005.
* Pectin <=> Pectate. Pectin + n H2O <=> n Methanol + Pectate (R02362, EC 3.1.1.11). Catalysed by pectinesterase: GWR55_09045.
* Pectate <=> Digalacturonate. Pectate + H2O <=> Digalacturonate + Pectate (R02360, EC 3.2.1.15). Catalysed by polygalacturonase: GWR55_16700.
* 4-(4-Deoxy-alpha-D-gluc-4-enuronosyl)-D-galacturonate <=> 5-Dehydro-4-deoxy-D-glucuronate. 4-(4-Deoxy-alpha-D-gluc-4-enuronosyl)-D-galacturonate <=> 2 5-Dehydro-4-deoxy-D-glucuronate (R04382, EC 4.2.2.6). Catalysed by oligogalacturonide lyase: GWR55_03200, GWR55_17370.
* L-Rhamnose <=> L-Rhamnulose (R02437, EC 5.3.1.14). Catalysed by L-rhamnose isomerase / sugar isomerase: GWR55_01165.
* L-Rhamnulose <=> L-Rhamnulose 1-phosphate. ATP + L-Rhamnulose <=> ADP + L-Rhamnulose 1-phosphate (R03014, EC 2.7.1.5). Catalysed by rhamnulokinase: GWR55_01180.
* L-Rhamnonate <=> 2-Dehydro-3-deoxy-L-rhamnonate. L-Rhamnonate <=> 2-Dehydro-3-deoxy-L-rhamnonate + H2O (R03774, EC 4.2.1.90). Catalysed by L-rhamnonate dehydratase: GWR55_11325.
* 2-Dehydro-3-deoxy-L-rhamnonate <=> 2,4-Diketo-3-deoxy-L-fuconate. 2-Dehydro-3-deoxy-L-rhamnonate + NAD+ <=> 2,4-Diketo-3-deoxy-L-fuconate + NADH + H+ (R11339, EC 1.1.1.401). Catalysed by 2-dehydro-3-deoxy-L-rhamnonate dehydrogenase (NAD+): GWR55_16765.
* epsilon-Caprolactone <=> 6-Hydroxyhexanoic acid. epsilon-Caprolactone + H2O <=> 6-Hydroxyhexanoic acid (R03751, EC 3.1.1.17). Catalysed by gluconolactonase: GWR55_11305, GWR55_11345, GWR55_16615, GWR55_18755.
* LL-2,6-Diaminoheptanedioate <=> meso-2,6-Diaminoheptanedioate (R02735, EC 5.1.1.7). Catalysed by diaminopimelate epimerase: dapF (GWR55_17705).
* meso-2,6-Diaminoheptanedioate <=> L-Lysine. meso-2,6-Diaminoheptanedioate <=> L-Lysine + CO2 (R00451, EC 4.1.1.20). Catalysed by diaminopimelate decarboxylase: lysA (GWR55_04485).
* L-Fuculose 1-phosphate <=> (S)-Lactaldehyde + Glycerone phosphate. L-Fuculose 1-phosphate <=> Glycerone phosphate + (S)-Lactaldehyde (R02262, EC 4.1.2.17). Catalysed by L-fuculose-phosphate aldolase: GWR55_10980.
* Geraniol <=> Geranial. Geraniol + NADP+ <=> Geranial + NADPH + H+ (R03581, EC 1.1.1.183). Catalysed by alcohol/geraniol dehydrogenase (NADP+): GWR55_03800.
* 3-Hydroxy-3-(4-methylpent-3-en-1-yl)glutaryl-CoA <=> 7-Methyl-3-oxo-6-octenoyl-CoA. 3-Hydroxy-3-(4-methylpent-3-en-1-yl)glutaryl-CoA <=> 7-Methyl-3-oxo-6-octenoyl-CoA + Acetate (R08090, EC 4.1.3.4). Catalysed by hydroxymethylglutaryl-CoA lyase: GWR55_00285.
* 7-Methyl-3-oxo-6-octenoyl-CoA <=> 5-Methylhex-4-enoyl-CoA + Acetyl-CoA. 7-Methyl-3-oxo-6-octenoyl-CoA + CoA <=> 5-Methylhex-4-enoyl-CoA + Acetyl-CoA (R08091, EC 2.3.1.16). Catalysed by acetyl-CoA acyltransferase: GWR55_05840.
* 5-Methyl-3-oxo-4-hexenoyl-CoA <=> 3-Methylcrotonyl-CoA. 5-Methyl-3-oxo-4-hexenoyl-CoA + CoA <=> 3-Methylcrotonyl-CoA + Acetyl-CoA (R08095, EC 2.3.1.16). Catalysed by acetyl-CoA acyltransferase: GWR55_05840.
* 2,3,4,5-Tetrahydrodipicolinate <=> (2S,4S)-4-Hydroxy-2,3,4,5-tetrahydrodipicolinate. 2,3,4,5-Tetrahydrodipicolinate + NAD+ + H2O <=> (2S,4S)-4-Hydroxy-2,3,4,5-tetrahydrodipicolinate + NADH + H+ (R04198, EC 1.17.1.8). Catalysed by 4-hydroxy-tetrahydrodipicolinate reductase: dapB (GWR55_10630).
* 2,3,4,5-Tetrahydrodipicolinate <=> (2S,4S)-4-Hydroxy-2,3,4,5-tetrahydrodipicolinate. 2,3,4,5-Tetrahydrodipicolinate + NADP+ + H2O <=> (2S,4S)-4-Hydroxy-2,3,4,5-tetrahydrodipicolinate + NADPH + H+ (R04199, EC 1.17.1.8). Catalysed by 4-hydroxy-tetrahydrodipicolinate reductase: dapB.
* Protoanemonin <=> cis-Acetylacrylate. Protoanemonin + H2O <=> cis-Acetylacrylate (R05510, EC 3.1.1.45). Catalysed by carboxymethylenebutenolidase: GWR55_11835.
* 2,3,4,5-Tetrahydrodipicolinate <=> N-Succinyl-2-L-amino-6-oxoheptanedioate. Succinyl-CoA + 2,3,4,5-Tetrahydrodipicolinate + H2O <=> CoA + N-Succinyl-2-L-amino-6-oxoheptanedioate (R04365, EC 2.3.1.117). Catalysed by 2,3,4,5-tetrahydropyridine-2,6-dicarboxylate N-succinyltransferase: GWR55_10645.
* N-Succinyl-LL-2,6-diaminoheptanedioate <=> N-Succinyl-2-L-amino-6-oxoheptanedioate. N-Succinyl-LL-2,6-diaminoheptanedioate + 2-Oxoglutarate <=> N-Succinyl-2-L-amino-6-oxoheptanedioate + L-Glutamate (R04475, EC 2.6.1.17). Catalysed by acetylornithine/N-succinyldiaminopimelate aminotransferase: GWR55_04790.
* cis-4-Carboxymethylenebut-2-en-4-olide <=> 2-Maleylacetate. cis-4-Carboxymethylenebut-2-en-4-olide + H2O <=> 2-Maleylacetate (R03893, EC 3.1.1.45). Catalysed by carboxymethylenebutenolidase: GWR55_11835.
* Ethanol <=> Acetaldehyde. Ethanol + 2 Ferricytochrome c <=> 2 Ferrocytochrome c + Acetaldehyde + 2 H+ (R05198, EC 1.1.2.8). Catalysed by alcohol dehydrogenase (cytochrome c): GWR55_16325, GWR55_18760.
* 2-Chloroethanol <=> Chloroacetaldehyde. 2-Chloroethanol + 2 Ferricytochrome c <=> Chloroacetaldehyde + 2 Ferrocytochrome c + 2 H+ (R05285, EC 1.1.2.8). Catalysed by alcohol dehydrogenase (cytochrome c): GWR55_16325, GWR55_18760.
* trans-3-Chloro-2-propene-1-ol <=> trans-3-Chloroallyl aldehyde. trans-3-Chloro-2-propene-1-ol + NAD+ <=> trans-3-Chloroallyl aldehyde + NADH + H+ (R05233, EC 1.1.1.1). Catalysed by alcohol dehydrogenase, propanol-preferring: GWR55_12600.
* cis-3-Chloro-2-propene-1-ol <=> cis-3-Chloroallyl aldehyde. cis-3-Chloro-2-propene-1-ol + NAD+ <=> cis-3-Chloroallyl aldehyde + NADH + H+ (R05234, EC 1.1.1.1). Catalysed by alcohol dehydrogenase, propanol-preferring: GWR55_12600.
* Benzoylacetyl-CoA <=> Benzoyl-CoA. Benzoylacetyl-CoA + CoA <=> Benzoyl-CoA + Acetyl-CoA (R05506, EC 2.3.1.16). Catalysed by acetyl-CoA acyltransferase: GWR55_05840.
* cis-2-Chloro-4-carboxymethylenebut-2-en-1,4-olide <=> 2-Chloromaleylacetate. cis-2-Chloro-4-carboxymethylenebut-2-en-1,4-olide + H2O <=> 2-Chloromaleylacetate (R05511, EC 3.1.1.45). Catalysed by carboxymethylenebutenolidase: GWR55_11835.
* trans-4-Carboxymethylenebut-2-en-4-olide <=> 2-Maleylacetate. trans-4-Carboxymethylenebut-2-en-4-olide + H2O <=> 2-Maleylacetate (R06838, EC 3.1.1.45). Catalysed by carboxymethylenebutenolidase: GWR55_11835.
* D-Mannonate <=> 2-Dehydro-3-deoxy-D-gluconate. D-Mannonate <=> 2-Dehydro-3-deoxy-D-gluconate + H2O (R05606, EC 4.2.1.8). Catalysed by mannonate dehydratase: GWR55_09010; mannonate dehydratase: GWR55_03555, GWR55_11310.
* 2,5-Dichloro-carboxymethylenebut-2-en-4-olide <=> 2,5-Dichloro-4-oxohex-2-enedioate. 2,5-Dichloro-carboxymethylenebut-2-en-4-olide + H2O <=> 2,5-Dichloro-4-oxohex-2-enedioate (R06835, EC 3.1.1.45). Catalysed by carboxymethylenebutenolidase: GWR55_11835.
* 1-Hydroxymethylnaphthalene <=> 1-Naphthaldehyde. 1-Hydroxymethylnaphthalene + NAD+ <=> 1-Naphthaldehyde + NADH + H+ (R06917, EC 1.1.1.1). Catalysed by alcohol dehydrogenase, propanol-preferring: GWR55_12600.
* (2-Naphthyl)methanol <=> 2-Naphthaldehyde. (2-Naphthyl)methanol + NAD+ <=> 2-Naphthaldehyde + NADH + H+ (R06927, EC 1.1.1.1). Catalysed by alcohol dehydrogenase, propanol-preferring: GWR55_12600.
* 2-Phenylacetamide <=> Phenylacetic acid. 2-Phenylacetamide + H2O <=> Phenylacetic acid + Ammonia (R02540, EC 3.5.1.4). Catalysed by amidase: GWR55_18115.
* Benzamide <=> Benzoate. Benzamide + H2O <=> Benzoate + Ammonia (R05590, EC 3.5.1.4). Catalysed by amidase: GWR55_18115.
* Nerol <=> cis-Citral. Nerol + NADP+ <=> cis-Citral + NADPH + H+ (R08083, EC 1.1.1.183). Catalysed by alcohol/geraniol dehydrogenase (NADP+): GWR55_03800.
* 5-Fluoromuconolactone <=> 2-Maleylacetate. 5-Fluoromuconolactone + H2O <=> 2-Maleylacetate + Hydrofluoric acid (R08120, EC 3.1.1.45). Catalysed by carboxymethylenebutenolidase: GWR55_11835.
* 4-Fluoromuconolactone <=> 2-Maleylacetate. 4-Fluoromuconolactone + H2O <=> 2-Maleylacetate + Hydrofluoric acid (R08121, EC 3.1.1.45). Catalysed by carboxymethylenebutenolidase: GWR55_11835.
* L-Fucose <=> L-Fucono-1,5-lactone. L-Fucose + NAD+ <=> L-Fucono-1,5-lactone + NADH + H+ (R08926, EC 1.1.1.122). Catalysed by D-threo-aldose 1-dehydrogenase: GWR55_17625.
* L-Fucono-1,5-lactone <=> L-Fuconate. L-Fucono-1,5-lactone + H2O <=> L-Fuconate (R10689, EC 3.1.1.120). Catalysed by L-fucono-1,5-lactonase: GWR55_09280.
* L-Fuconate <=> 2-Dehydro-3-deoxy-L-fuconate. L-Fuconate <=> 2-Dehydro-3-deoxy-L-fuconate + H2O (R03688, EC 4.2.1.68). Catalysed by L-fuconate dehydratase: GWR55_03425.
* 2,3,5-Trichlorodienelactone <=> 2,3,5-Trichloromaleylacetate. 2,3,5-Trichlorodienelactone + H2O <=> 2,3,5-Trichloromaleylacetate (R09136, EC 3.1.1.45). Catalysed by carboxymethylenebutenolidase: GWR55_11835.
* 3-Chloro-2-methyldienelactone <=> 3-Chloro-2-methylmaleylacetate. 3-Chloro-2-methyldienelactone + H2O <=> 3-Chloro-2-methylmaleylacetate (R09220, EC 3.1.1.45). Catalysed by carboxymethylenebutenolidase: GWR55_11835.
* 2-Chloro-5-methyl-cis-dienelactone <=> 2-Chloro-5-methylmaleylacetate. 2-Chloro-5-methyl-cis-dienelactone + H2O <=> 2-Chloro-5-methylmaleylacetate (R09222, EC 3.1.1.45). Catalysed by carboxymethylenebutenolidase: GWR55_11835.
* 3,24-Dioxocholest-4-en-26-oyl-CoA <=> 3-Oxochol-4-en-24-oyl-CoA. 3,24-Dioxocholest-4-en-26-oyl-CoA + CoA <=> 3-Oxochol-4-en-24-oyl-CoA + Propanoyl-CoA (R13467, EC 2.3.1.16). Catalysed by acetyl-CoA acyltransferase: GWR55_05840.
* 3,22-Dioxochol-4-en-24-oyl-CoA <=> 3-Oxopregnene-20-carboxyl-CoA. 3,22-Dioxochol-4-en-24-oyl-CoA + CoA <=> 3-Oxopregnene-20-carboxyl-CoA + Acetyl-CoA (R13471, EC 2.3.1.16). Catalysed by acetyl-CoA acyltransferase: GWR55_05840.
* 3-[(3aS,4S,5R,7aS)-5-Hydroxy-7a-methyl-1-oxooctahydro-1H-inden-4-yl]-3-oxopropanoyl-CoA <=> (3aS,4S,5R,7aS)-5-Hydroxy-7a-methyl-1-oxooctahydro-1H-indene-4-carboxyl-CoA + Acetyl-CoA. 3-[(3aS,4S,5R,7aS)-5-Hydroxy-7a-methyl-1-oxooctahydro-1H-inden-4-yl]-3-oxopropanoyl-CoA + CoA <=> (3aS,4S,5R,7aS)-5-Hydroxy-7a-methyl-1-oxooctahydro-1H-indene-4-carboxyl-CoA + Acetyl-CoA (R13479, EC 2.3.1.16). Catalysed by acetyl-CoA acyltransferase: GWR55_05840.
* 9-Carboxy-6-methyl-3,7-dioxononanoyl-CoA <=> 7-Carboxy-4-methyl-5-oxoheptanoyl-CoA. 9-Carboxy-6-methyl-3,7-dioxononanoyl-CoA + CoA <=> 7-Carboxy-4-methyl-5-oxoheptanoyl-CoA + Acetyl-CoA (R13483, EC 2.3.1.16). Catalysed by acetyl-CoA acyltransferase: GWR55_05840.

## Other genes on the map
* kduI (GWR55_06500): 5-dehydro-4-deoxy-D-glucuronate isomerase [K01815; EC 5.3.1.17]
* GWR55_15975: 2Fe-2S iron-sulfur cluster binding domain-containing protein [K04755]
* GWR55_17025: cupin domain-containing protein [K26933; EC 4.2.99.25]
* GWR55_03415: L-rhamnose mutarotase [K29028; EC 5.1.3.29]

## Modules complete in this genome
* Formaldehyde assimilation, ribulose monophosphate pathway (M00345)
* Pentose phosphate pathway (Pentose phosphate cycle) (M00004)
* Pentose phosphate pathway, oxidative phase, glucose-6P => ribulose-5P (M00006)
* Pentose phosphate pathway, non-oxidative phase, fructose-6P => ribose-5P (M00007)
* Pentose phosphate pathway, archaea, fructose-6P => ribose-5P (M00580)
* CAM (Crassulacean acid metabolism), dark (M00168)
